Histidine metabolism in Intrasporangium calvum DSM 43043
Subsystem of KBase model GCF_000184685.1, a genome-scale metabolic model of Intrasporangium calvum DSM 43043. It holds 16 reactions and 21 genes.
The model file names no subsystems; reactions are grouped by the subsystem or pathway that their identifiers have in BiGG, VMH, KEGG or MetaCyc, so a group may be only a fragment of its pathway.

1. 5-Amino-2-oxopentanoate:2-oxoglutarate aminotransferase (rxn02320_c0), EC 2.6.1.9
   2-Oxoglutarate + L-histidinol-phosphate ⇌ L-Glutamate + imidazole acetol-phosphate  (cytosol)
   Genes: INTCA_RS01250 and INTCA_RS07795

2. N-Formyl-L-glutamate amidohydrolase (rxn00375_c0), EC 3.5.1.68
   H2O + N-Formyl-L-glutamate ⇌ L-Glutamate + Formate  (cytosol)
   Genes: INTCA_RS16840

3. 1-(5-phospho-D-ribosyl)-ATP:diphosphate phospho-alpha-D-ribosyl-transferase (rxn00789_c0), EC 2.4.2.17
   ATP + PRPP → PPi + H+ + Phosphoribosyl-ATP  (cytosol)
   Genes: INTCA_RS08245

4. Phosphoribosyl-ATP pyrophosphohydrolase (rxn02834_c0), EC 3.6.1.31
   H2O + Phosphoribosyl-ATP → PPi + 2 H+ + Phosphoribosyl-AMP  (cytosol)
   Genes: INTCA_RS08295 and INTCA_RS08240

5. 1-(5-phospho-D-ribosyl)-AMP 1,6-hydrolase (rxn02835_c0), EC 3.5.4.19
   H2O + Phosphoribosyl-AMP ⇌ phosphoribosylformiminoaicar-phosphate  (cytosol)
   Genes: INTCA_RS08295 and INTCA_RS08240

6. N-(5'-Phospho-D-ribosylformimino)-5-amino-1- (5''-phospho-D-ribosyl)-4-imidazolecarboxamide ketol-isomerase (rxn03175_c0), EC 5.3.1.16
   H+ + phosphoribosylformiminoaicar-phosphate ⇌ phosphoribulosylformimino-AICAR-phosphate  (cytosol)
   Genes: INTCA_RS07810

7. Imidazole-glycerol-3-phosphate synthase (rxn03135_c0), EC 2.4.2.-, 4.1.3.-, 4.3.2.10
   L-Glutamine + phosphoribulosylformimino-AICAR-phosphate → L-Glutamate + 2 H+ + D-erythro-imidazol-glycerol-phosphate + AICAR  (cytosol)
   Genes: INTCA_RS07805 and INTCA_RS08270

8. D-erythro-1-(Imidazol-4-yl)glycerol 3-phosphate hydro-lyase (rxn02473_c0), EC 4.2.1.19
   D-erythro-imidazol-glycerol-phosphate → H2O + imidazole acetol-phosphate  (cytosol)
   Genes: INTCA_RS07800

9. L-Histidinol-phosphate phosphohydrolase (rxn02160_c0), EC 3.1.3.15
   H2O + L-histidinol-phosphate → Phosphate + L-Histidinol  (cytosol)
   Genes: INTCA_RS12850

10. L-Histidinol:NAD+ oxidoreductase (rxn02159_c0), EC 1.1.1.23
   NAD + L-Histidinol ⇌ NADH + H+ + L-Histidinal  (cytosol)
   Genes: INTCA_RS07790

11. L-Histidinal:NAD+ oxidoreductase (rxn00863_c0), EC 1.1.1.23
   H2O + NAD + L-Histidinal → NADH + 2 H+ + L-Histidine  (cytosol)
   Genes: INTCA_RS07790

12. L-histidine ammonia-lyase (urocanate-forming) (rxn00867_c0), EC 4.3.1.3
   L-Histidine → NH3 + Urocanate  (cytosol)
   Genes: INTCA_RS16860

13. 4,5-Dihydro-4-oxo-5-imidazolepropanoate hydro-lyase (rxn02085_c0), EC 4.2.1.49
   H+ + 4-Imidazolone-5-propanoate ⇌ H2O + Urocanate  (cytosol)
   Genes: INTCA_RS16855

14. 4-imidazolone-5-propanoate amidohydrolase (rxn01642_c0), EC 3.5.2.7
   H2O + H+ + 4-Imidazolone-5-propanoate → N-Formimino-L-glutamate  (cytosol)
   Genes: INTCA_RS16830

15. N-Formimino-L-glutamate iminohydrolase (rxn01640_c0), EC 3.5.3.13
   H2O + N-Formimino-L-glutamate ⇌ NH3 + N-Formyl-L-glutamate  (cytosol)
   Genes: INTCA_RS16835

16. Imidazole acetaldehyde:NAD+ oxidoreductase (rxn02853_c0), EC 1.2.1.3
   H2O + NAD + Imidazole acetaldehyde → NADH + 2 H+ + 4-Imidazoleacetate  (cytosol)
   Genes: INTCA_RS10885 and INTCA_RS06140 and INTCA_RS01505 and INTCA_RS06135 and INTCA_RS07485